# Cardiolipin Biosynthesis CL(16:0/18:1(9Z)/22:6(4Z,7Z,10Z,13Z,16Z,19Z)/22:6(4Z,7Z,10Z,13Z,16Z,19Z)) (SMP0068709, PW069722)

Organism: Mus musculus
Category: Metabolic

## Description
Cardiolipin (CL) is an important component of the inner mitochondrial membrane where it constitutes about 20% of the total lipid composition. It is essential for the optimal function of numerous enzymes that are involved in mitochondrial energy metabolism (Wikipedia). Cardiolipin biosynthesis occurs mainly in the mitochondria, but there also exists an alternative synthesis route for CDP-diacylglycerol that takes place in the endoplasmic reticulum. This second route may supplement this pathway. All membrane-localized enzymes are coloured dark green in the image. First, dihydroxyacetone phosphate (or glycerone phosphate) from glycolysis is used by the cytosolic enzyme glycerol-3-phosphate dehydrogenase [NAD(+)] to synthesize sn-glycerol 3-phosphate. Second, the mitochondrial outer membrane enzyme glycerol-3-phosphate acyltransferase esterifies an acyl-group to the sn-1 position of sn-glycerol 3-phosphate to form 1-acyl-sn-glycerol 3-phosphate (lysophosphatidic acid or LPA). Third, the enzyme 1-acyl-sn-glycerol-3-phosphate acyltransferase converts LPA into phosphatidic acid (PA or 1,2-diacyl-sn-glycerol 3-phosphate) by esterifying an acyl-group to the sn-2 position of the glycerol backbone. PA is then transferred to the inner mitochondrial membrane to continue cardiolipin synthesis. Fourth, magnesium-dependent phosphatidate cytidylyltransferase catalyzes the conversion of PA into CDP-diacylglycerol. Fifth, CDP-diacylglycerol--glycerol-3-phosphate 3-phosphatidyltransferase synthesizes phosphatidylglycerophosphate (PGP). Sixth, phosphatidylglycerophosphatase and protein-tyrosine phosphatase dephosphorylates PGP to form phosphatidylglycerol (PG). Last, cardiolipin synthase catalyzes the synthesis of cardiolipin by transferring a phosphatidyl group from a second CDP-diacylglycerol to PG. It requires a divalent metal cation cofactor.

## Reactions and transport
1. NADH + Dihydroxyacetone phosphate + Hydrogen Ion => NAD + Glycerol 3-phosphate; catalysed by Glycerol-3-phosphate dehydrogenase [NAD(+)], cytoplasmic (Gpd1)
2. Palmityl-CoA + Glycerol 3-phosphate => Coenzyme A + LPA(16:0/0:0); catalysed by Glycerol-3-phosphate acyltransferase 1, mitochondrial (Gpam)
3. Oleoyl-CoA + LPA(16:0/0:0) => Coenzyme A + PA(16:0/18:1(9Z)); catalysed by 1-acyl-sn-glycerol-3-phosphate acyltransferase epsilon (Agpat5)
4. Transport: PA(16:0/18:1(9Z)) [Mitochondrial Outer Membrane] => PA(16:0/18:1(9Z)) [Mitochondrial Inner Membrane]
5. PA(16:0/18:1(9Z)) + Cytidine triphosphate => CDP-DG(16:0/18:1(9Z)) + Pyrophosphate; catalysed by Phosphatidate cytidylyltransferase 2 (Cds2); EC 2.7.7.41
6. CDP-DG(16:0/18:1(9Z)) + Glycerol 3-phosphate => Cytidine monophosphate + PGP(16:0/18:1(9Z)); catalysed by CDP-diacylglycerol--glycerol-3-phosphate 3-phosphatidyltransferase, mitochondrial (Pgs1); EC 2.7.8.5
7. Water + PGP(16:0/18:1(9Z)) => PG(16:0/18:1(9Z)) + Phosphate; catalysed by Phosphatidylglycerophosphatase and protein-tyrosine phosphatase 1 (Ptpmt1)
8. PG(16:0/18:1(9Z)) + CDP-DG(22:6(4Z,7Z,10Z,13Z,16Z,19Z)/22:6(4Z,7Z,10Z,13Z,16Z,19Z)) => Cytidine monophosphate + CL(16:0/18:1(9Z)/22:6(4Z,7Z,10Z,13Z,16Z,19Z)/22:6(4Z,7Z,10Z,13Z,16Z,19Z)); catalysed by Cardiolipin synthase (CMP-forming) (Crls1)

## Linked pathways
Glycolysis via Dihydroxyacetone phosphate

## Proteins
Glycerol-3-phosphate acyltransferase 1, mitochondrial (Gpam, Q61586); Phosphatidylglycerophosphatase and protein-tyrosine phosphatase 1 (Ptpmt1, Q66GT5); CDP-diacylglycerol--glycerol-3-phosphate 3-phosphatidyltransferase, mitochondrial (Pgs1, Q8BHF7); Phosphatidate cytidylyltransferase 2 (Cds2, Q99L43); 1-acyl-sn-glycerol-3-phosphate acyltransferase epsilon (Agpat5, Q9D1E8); Cardiolipin synthase (CMP-forming) (Crls1, Q80ZM8); Glycerol-3-phosphate dehydrogenase [NAD(+)], cytoplasmic (Gpd1, P13707)

## Metabolites
CDP-DG(16:0/18:1(9Z)); CDP-DG(22:6(4Z,7Z,10Z,13Z,16Z,19Z)/22:6(4Z,7Z,10Z,13Z,16Z,19Z)); CL(16:0/18:1(9Z)/22:6(4Z,7Z,10Z,13Z,16Z,19Z)/22:6(4Z,7Z,10Z,13Z,16Z,19Z)); Coenzyme A; Cytidine monophosphate; Cytidine triphosphate; Dihydroxyacetone phosphate; Glycerol 3-phosphate; Hydrogen Ion; LPA(16:0/0:0); NAD; NADH; Oleoyl-CoA; PA(16:0/18:1(9Z)); PG(16:0/18:1(9Z)); PGP(16:0/18:1(9Z)); Palmityl-CoA; Phosphate; Pyrophosphate; Water